AGORA2 Escherichia coli KTE159: Transport, periplasmatic (part 4 of 5)
Organism: Escherichia coli KTE159
1077 reactions.

643. Isosorbide 5-Mononitrate 2-Beta-D-Glucuronide diffusion extracellular to periplasm (ISOSORBIDE_5MN_GLCtex)
   Isosorbide 5-Mononitrate 2-Beta-D-Glucuronide [extracellular space] ⇌ Isosorbide 5-Mononitrate 2-Beta-D-Glucuronide [periplasm]

644. Glucuronate transport in via proton symport Isosorbide 5-Mononitrate 2-Beta-D-Glucuronide, periplasmatic (ISOSORBIDE_5MN_GLCt2pp)
   H+ [periplasm] + Isosorbide 5-Mononitrate 2-Beta-D-Glucuronide [periplasm] → H+ [cytosol] + Isosorbide 5-Mononitrate 2-Beta-D-Glucuronide [cytosol]

645. beta-glucuronidase reaction product export Isosorbide 5-Mononitrate, periplasmatic (ISOSORBIDE_5MNtepp)
   Isosorbide 5-Mononitrate [cytosol] → Isosorbide 5-Mononitrate [periplasm]

646. Isosorbide 5-Mononitrate  diffusion extracellular to periplasm (ISOSORBIDE_5MNtex)
   Isosorbide 5-Mononitrate [extracellular space] ⇌ Isosorbide 5-Mononitrate [periplasm]

647. Ketoprofen Glucuronide diffusion extracellular to periplasm (KPROFEN_GLCtex)
   Ketoprofen Glucuronide [extracellular space] ⇌ Ketoprofen Glucuronide [periplasm]

648. Glucuronate transport in via proton symport Ketoprofen Glucuronide, periplasmatic (KPROFEN_GLCt2pp)
   H+ [periplasm] + Ketoprofen Glucuronide [periplasm] → H+ [cytosol] + Ketoprofen Glucuronide [cytosol]

649. beta-glucuronidase reaction product export Ketoprofen (2-(3-Benzoylphenyl)Propionic Acid), periplasmatic (KPROFENtepp)
   Ketoprofen (2-(3-Benzoylphenyl)Propionic Acid) [cytosol] → Ketoprofen (2-(3-Benzoylphenyl)Propionic Acid) [periplasm]

650. Ketoprofen (2-(3-Benzoylphenyl)Propionic Acid) diffusion extracellular to periplasm (KPROFENtex)
   Ketoprofen (2-(3-Benzoylphenyl)Propionic Acid) [extracellular space] ⇌ Ketoprofen (2-(3-Benzoylphenyl)Propionic Acid) [periplasm]

651. potassium diffusion extracellular to periplasm (Ktex)
   potassium [extracellular space] ⇌ potassium [periplasm]

652. potassium transport via uniport reversible (facilitated diffusion), periplasmatic (Kt1rpp)
   potassium [periplasm] ⇌ potassium [cytosol]

653. potassium proton antiporter irreversible, periplasmatic (Kt3pp)
   H+ [periplasm] + potassium [cytosol] → H+ [cytosol] + potassium [periplasm]

654. Lactulose diffusion extracellular to periplasm (LACTLtex)
   Lactulose [extracellular space] ⇌ Lactulose [periplasm]

655. Lactulose transport via proton symport, periplasmatic (LACTLtpp)
   H+ [periplasm] + Lactulose [periplasm] ⇌ H+ [cytosol] + Lactulose [cytosol]

656. D-lactate diffusion extracellular to periplasm (LAC_Dtex)
   D-lactate [extracellular space] ⇌ D-lactate [periplasm]

657. D-Lactate Transport via Proton Symport, periplasmatic (D_LACt2pp)
   H+ [periplasm] + D-lactate [periplasm] ⇌ H+ [cytosol] + D-lactate [cytosol]

658. L-lactate diffusion extracellular to periplasm (LAC_Ltex)
   L-lactate [extracellular space] ⇌ L-lactate [periplasm]

659. L-Lactate Reversible Transport via Proton Symport, periplasmatic (L_LACt2rpp)
   H+ [periplasm] + L-lactate [periplasm] ⇌ H+ [cytosol] + L-lactate [cytosol]

660. Lactose diffusion extracellular to periplasm (LCTStex)
   Lactose [extracellular space] ⇌ Lactose [periplasm]

661. Lactose transport via proton symport, periplasmatic (LCTStpp)
   H+ [periplasm] + Lactose [periplasm] ⇌ H+ [cytosol] + Lactose [cytosol]

662. L-cysteate(1-) diffusion extracellular to periplasm (LCYSTtex)
   L-cysteate(1-) [extracellular space] ⇌ L-cysteate(1-) [periplasm]

663. L-cysteate transport via ABC system, periplasmatic (LCYSTabcpp)
   L-cysteate(1-) [periplasm] + ATP [cytosol] + H2O [cytosol] → L-cysteate(1-) [cytosol] + ADP [cytosol] + H+ [cytosol] + phosphate [cytosol]

664. L-leucine diffusion extracellular to periplasm (LEU_Ltex)
   L-leucine [extracellular space] ⇌ L-leucine [periplasm]

665. L-leucine transport via ABC system, periplasmatic (LEUabcpp)
   ATP [cytosol] + H2O [cytosol] + L-leucine [periplasm] → ADP [cytosol] + H+ [cytosol] + L-leucine [cytosol] + phosphate [cytosol]

666. L-leucine reversible transport via proton symport, periplasmatic (LEUt2rpp)
   H+ [periplasm] + L-leucine [periplasm] ⇌ H+ [cytosol] + L-leucine [cytosol]

667. Transport of L-Leucine via Sodium Symport, periplasmatic (LEUt4pp)
   L-leucine [periplasm] + Sodium [periplasm] → L-leucine [cytosol] + Sodium [cytosol]

668. beta-glucuronidase reaction product export Losartan-E3174/ losartan-M6, periplasmatic (LST4EXPtepp)
   Losartan-E3174/ losartan-M6 [cytosol] → Losartan-E3174/ losartan-M6 [periplasm]

669. Losartan-E3174/ losartan-M6 diffusion extracellular to periplasm (LST4EXPtex)
   Losartan-E3174/ losartan-M6 [extracellular space] ⇌ Losartan-E3174/ losartan-M6 [periplasm]

670. Losartan-N1-glucuronide diffusion extracellular to periplasm (LSTN1GLUCtex)
   Losartan-N1-glucuronide [extracellular space] ⇌ Losartan-N1-glucuronide [periplasm]

671. Glucuronate transport in via proton symport Losartan-N1-glucuronide, periplasmatic (LSTN1GLUCt2pp)
   H+ [periplasm] + Losartan-N1-glucuronide [periplasm] → H+ [cytosol] + Losartan-N1-glucuronide [cytosol]

672. Losartan-M4 (glucuronide derivative) diffusion extracellular to periplasm (LSTNM4tex)
   Losartan-M4 (glucuronide derivative) [extracellular space] ⇌ Losartan-M4 (glucuronide derivative) [periplasm]

673. Glucuronate transport in via proton symport Losartan-M4 (glucuronide derivative), periplasmatic (LSTNM4t2pp)
   H+ [periplasm] + Losartan-M4 (glucuronide derivative) [periplasm] → H+ [cytosol] + Losartan-M4 (glucuronide derivative) [cytosol]

674. Losartan-N2-glucuronide / Losartan-M7 diffusion extracellular to periplasm (LSTNM7tex)
   Losartan-N2-glucuronide / Losartan-M7 [extracellular space] ⇌ Losartan-N2-glucuronide / Losartan-M7 [periplasm]

675. Glucuronate transport in via proton symport Losartan-N2-glucuronide / Losartan-M7, periplasmatic (LSTNM7t2pp)
   H+ [periplasm] + Losartan-N2-glucuronide / Losartan-M7 [periplasm] → H+ [cytosol] + Losartan-N2-glucuronide / Losartan-M7 [cytosol]

676. beta-glucuronidase reaction product export Losartan, periplasmatic (LSTNtepp)
   Losartan [cytosol] → Losartan [periplasm]

677. Losartan diffusion extracellular to periplasm (LSTNtex)
   Losartan [extracellular space] ⇌ Losartan [periplasm]

678. L-lysine diffusion extracellular to periplasm (LYS_Ltex)
   L-lysine [extracellular space] ⇌ L-lysine [periplasm]

679. Maltohexaose diffusion extracellular to periplasm (MALTHXtex)
   Maltohexaose [extracellular space] ⇌ Maltohexaose [periplasm]

680. maltohexaose transport via ABC system, periplasmatic (MALTHXabcpp)
   ATP [cytosol] + H2O [cytosol] + Maltohexaose [periplasm] → ADP [cytosol] + H+ [cytosol] + Maltohexaose [cytosol] + phosphate [cytosol]

681. maltotriose diffusion extracellular to periplasm (MALTTRtex)
   maltotriose [extracellular space] ⇌ maltotriose [periplasm]

682. Maltotriose transport via ABC system, periplasmatic (MALTTRabcpp), EC 3.6.3
   ATP [cytosol] + H2O [cytosol] + maltotriose [periplasm] → ADP [cytosol] + H+ [cytosol] + maltotriose [cytosol] + phosphate [cytosol]

683. Maltose diffusion extracellular to periplasm (MALTtex)
   Maltose [extracellular space] ⇌ Maltose [periplasm]

684. maltose transport via ABC system, periplasmatic (MALTabcpp), EC 3.6.3.19
   ATP [cytosol] + H2O [cytosol] + Maltose [periplasm] → ADP [cytosol] + H+ [cytosol] + Maltose [cytosol] + phosphate [cytosol]

685. maltose transport via PEP:Pyr PTS, periplasmatic (MALTptspp)
   Maltose [periplasm] + Phosphoenolpyruvate [cytosol] → Maltose 6-phosphate [cytosol] + Pyruvate [cytosol]

686. (S)-malate(2-) diffusion extracellular to periplasm (MAL_Ltex)
   L-malate [extracellular space] ⇌ L-malate [periplasm]

687. Malate transport via proton symport (2 H), periplasmatic (MALt2_2pp)
   2 H+ [periplasm] + L-malate [periplasm] → 2 H+ [cytosol] + L-malate [cytosol]

688. D-Mannose 6-phosphate diffusion extracellular to periplasm (MAN6Ptex)
   D-Mannose 6-phosphate [extracellular space] ⇌ D-Mannose 6-phosphate [periplasm]

689. Mannose-6-phosphate transport via phosphate antiport, periplasmatic (MAN6Pt6_2pp)
   D-Mannose 6-phosphate [periplasm] + 2 phosphate [cytosol] → D-Mannose 6-phosphate [cytosol] + 2 phosphate [periplasm]

690. D-Mannose diffusion extracellular to periplasm (MANtex)
   D-Mannose [extracellular space] ⇌ D-Mannose [periplasm]

691. D-mannose transport via PEP:Pyr PTS, periplasmatic (MANptspp)
   D-Mannose [periplasm] + Phosphoenolpyruvate [cytosol] → D-Mannose 6-phosphate [cytosol] + Pyruvate [cytosol]

692. Midazolam-Glucuronide diffusion extracellular to periplasm (MDZGLCtex)
   Midazolam-Glucuronide [extracellular space] ⇌ Midazolam-Glucuronide [periplasm]

693. Glucuronate transport in via proton symport Midazolam-glucuronide, periplasmatic (MDZGLCt2pp)
   H+ [periplasm] + Midazolam-Glucuronide [periplasm] → H+ [cytosol] + Midazolam-Glucuronide [cytosol]

694. Midazolam Glucuronide diffusion extracellular to periplasm (MDZ_GLCtex)
   Midazolam Glucuronide [extracellular space] ⇌ Midazolam Glucuronide [periplasm]

695. Glucuronate transport in via proton symport Midazolam Glucuronide, periplasmatic (MDZ_GLCt2pp)
   H+ [periplasm] + Midazolam Glucuronide [periplasm] → H+ [cytosol] + Midazolam Glucuronide [cytosol]

696. beta-glucuronidase reaction product export Midazolam, periplasmatic (MDZtepp)
   Midazolam [cytosol] → Midazolam [periplasm]

697. Midazolam diffusion extracellular to periplasm (MDZtex)
   Midazolam [extracellular space] ⇌ Midazolam [periplasm]

698. Melibiose diffusion extracellular to periplasm (MELIBtex)
   Melibiose [extracellular space] ⇌ Melibiose [periplasm]

699. Melibiose transport in via symport, reversible, periplasmatic (MELIBt2rpp)
   H+ [periplasm] + Melibiose [periplasm] ⇌ H+ [cytosol] + Melibiose [cytosol]

700. methanol diffusion extracellular to periplasm (MEOHtex)
   methanol [extracellular space] ⇌ methanol [periplasm]

701. Methanol Diffusion, periplasmatic (MEOHt2pp)
   methanol [periplasm] ⇌ methanol [cytosol]

702. L-methionyl-L-alanine diffusion extracellular to periplasm (METALAtex)
   L-methionyl-L-alanine [extracellular space] ⇌ L-methionyl-L-alanine [periplasm]

703. L-methionyl-L-alanine transport via ABC system, periplasmatic (METALAabcpp)
   ATP [cytosol] + H2O [cytosol] + L-methionyl-L-alanine [periplasm] → ADP [cytosol] + H+ [cytosol] + L-methionyl-L-alanine [cytosol] + phosphate [cytosol]

704. L-methionine-R-sulfoxide diffusion extracellular to periplasm (METSOX_R_Ltex)
   L-methionine-R-sulfoxide [extracellular space] ⇌ L-methionine-R-sulfoxide [periplasm]

705. L-methionine R-oxide transport via ABC system, periplasmatic (METSOX2abcpp)
   ATP [cytosol] + H2O [cytosol] + L-methionine-R-sulfoxide [periplasm] → ADP [cytosol] + H+ [cytosol] + L-methionine-R-sulfoxide [cytosol] + phosphate [cytosol]

706. L-Methionine Sulfoxide diffusion extracellular to periplasm (METSOX_S_Ltex)
   L-Methionine Sulfoxide [extracellular space] ⇌ L-Methionine Sulfoxide [periplasm]

707. L-methionine S-oxide transport via ABC system, periplasmatic (METSOX1abcpp)
   ATP [cytosol] + H2O [cytosol] + L-Methionine Sulfoxide [periplasm] → ADP [cytosol] + H+ [cytosol] + L-Methionine Sulfoxide [cytosol] + phosphate [cytosol]

708. D-Methionine diffusion extracellular to periplasm (MET_Dtex)
   D-Methionine [extracellular space] ⇌ D-Methionine [periplasm]

709. D-methionine transport via ABC system, periplasmatic (METDabcpp)
   ATP [cytosol] + H2O [cytosol] + D-Methionine [periplasm] → ADP [cytosol] + H+ [cytosol] + D-Methionine [cytosol] + phosphate [cytosol]

710. L-methionine diffusion extracellular to periplasm (MET_Ltex)
   L-methionine [extracellular space] ⇌ L-methionine [periplasm]

711. L-methionine transport via ABC system, periplasmatic (METabcpp)
   ATP [cytosol] + H2O [cytosol] + L-methionine [periplasm] → ADP [cytosol] + H+ [cytosol] + L-methionine [cytosol] + phosphate [cytosol]

712. magnesium diffusion extracellular to periplasm (MG2tex)
   magnesium [extracellular space] ⇌ magnesium [periplasm]

713. magnesium transport via ABC system, periplasmatic (MG2abcpp)
   ATP [cytosol] + H2O [cytosol] + magnesium [periplasm] → ADP [cytosol] + H+ [cytosol] + magnesium [cytosol] + phosphate [cytosol]

714. magnesium transport in/out via permease (no H+), periplasmatic (MGt5pp)
   magnesium [cytosol] ⇌ magnesium [periplasm]

715. Misonidazole Glucuronide diffusion extracellular to periplasm (MISO_GLCtex)
   Misonidazole Glucuronide [extracellular space] ⇌ Misonidazole Glucuronide [periplasm]

716. Glucuronate transport in via proton symport Misonidazole Glucuronide, periplasmatic (MISO_GLCt2pp)
   H+ [periplasm] + Misonidazole Glucuronide [periplasm] → H+ [cytosol] + Misonidazole Glucuronide [cytosol]

717. beta-glucuronidase reaction product export Misonidazole, periplasmatic (MISOtepp)
   Misonidazole [cytosol] → Misonidazole [periplasm]

718. Misonidazole diffusion extracellular to periplasm (MISOtex)
   Misonidazole [extracellular space] ⇌ Misonidazole [periplasm]

719. Menaquinone Secretion/ Uptake (Menaquinone 8), periplasmatic (MK8tpp)
   Menaquinone 8 [cytosol] ⇌ Menaquinone 8 [periplasm]

720. Menaquinone 8 diffusion extracellular to periplasm (MQN8tex)
   Menaquinone 8 [extracellular space] ⇌ Menaquinone 8 [periplasm]

721. Mn2+ diffusion extracellular to periplasm (MN2tex)
   Mn2+ [extracellular space] ⇌ Mn2+ [periplasm]

722. manganese transport in via proton symport, periplasmatic (MNt2pp)
   H+ [periplasm] + Mn2+ [periplasm] → H+ [cytosol] + Mn2+ [cytosol]

723. D-Mannitol diffusion extracellular to periplasm (MNLtex)
   D-Mannitol [extracellular space] ⇌ D-Mannitol [periplasm]

724. mannitol transport via PEP:Pyr PTS, periplasmatic (MNLptspp)
   D-Mannitol [periplasm] + Phosphoenolpyruvate [cytosol] → D-Mannitol 1-phosphate [cytosol] + Pyruvate [cytosol]

725. 3-(n-Morpholino)Propanesulfonic Acid diffusion extracellular to periplasm (MOPStex)
   3-(n-Morpholino)Propanesulfonic Acid [extracellular space] ⇌ 3-(n-Morpholino)Propanesulfonic Acid [periplasm]

726. MOPS transport via ABC system, periplasmatic (MOPSabcpp)
   ATP [cytosol] + H2O [cytosol] + 3-(n-Morpholino)Propanesulfonic Acid [periplasm] → ADP [cytosol] + H+ [cytosol] + 3-(n-Morpholino)Propanesulfonic Acid [cytosol] + phosphate [cytosol]

727. Morphine 3-Glucuronide diffusion extracellular to periplasm (MRPHN_3GLCtex)
   Morphine 3-Glucuronide [extracellular space] ⇌ Morphine 3-Glucuronide [periplasm]

728. Glucuronate transport in via proton symport Morphine 3-Glucuronide, periplasmatic (MRPHN_3GLCt2pp)
   H+ [periplasm] + Morphine 3-Glucuronide [periplasm] → H+ [cytosol] + Morphine 3-Glucuronide [cytosol]

729. Morphine 6-Glucuronide diffusion extracellular to periplasm (MRPHN_6GLCtex)
   Morphine 6-Glucuronide [extracellular space] ⇌ Morphine 6-Glucuronide [periplasm]

730. Glucuronate transport in via proton symport Morphine 6-Glucuronide, periplasmatic (MRPHN_6GLCt2pp)
   H+ [periplasm] + Morphine 6-Glucuronide [periplasm] → H+ [cytosol] + Morphine 6-Glucuronide [cytosol]

731. beta-glucuronidase reaction product export Morphine, periplasmatic (MRPHNtepp)
   Morphine [cytosol] → Morphine [periplasm]

732. Morphine diffusion extracellular to periplasm (MRPHNtex)
   Morphine [extracellular space] ⇌ Morphine [periplasm]

733. methanesulfonate diffusion extracellular to periplasm (MSO3tex)
   methanesulfonate [extracellular space] ⇌ methanesulfonate [periplasm]

734. methanesulfonate transport via ABC system (periplasm), periplasmatic (MSO3abcpp)
   ATP [cytosol] + H2O [cytosol] + methanesulfonate [periplasm] → ADP [cytosol] + H+ [cytosol] + methanesulfonate [cytosol] + phosphate [cytosol]

735. Metronidazole Beta-D-Glucuronide diffusion extracellular to periplasm (MTZ_GLCtex)
   Metronidazole Beta-D-Glucuronide [extracellular space] ⇌ Metronidazole Beta-D-Glucuronide [periplasm]

736. Glucuronate transport in via proton symport Metronidazole Beta-D-Glucuronide, periplasmatic (MTZ_GLCt2pp)
   H+ [periplasm] + Metronidazole Beta-D-Glucuronide [periplasm] → H+ [cytosol] + Metronidazole Beta-D-Glucuronide [cytosol]

737. beta-glucuronidase reaction product export Metronidazole, periplasmatic (MTZtepp)
   Metronidazole [cytosol] → Metronidazole [periplasm]

738. Metronidazole diffusion extracellular to periplasm (MTZtex)
   Metronidazole [extracellular space] ⇌ Metronidazole [periplasm]

739. Sodium diffusion extracellular to periplasm (NA1tex)
   Sodium [extracellular space] ⇌ Sodium [periplasm]

740. Sodium Proton Antiporter (H:Na Is 1:1), periplasmatic (NAt3_1pp)
   H+ [periplasm] + Sodium [cytosol] ⇌ H+ [cytosol] + Sodium [periplasm]

741. Nitrosochloramphenicol diffusion extracellular to periplasm (NCHLPHNCLtex)
   Nitrosochloramphenicol [extracellular space] ⇌ Nitrosochloramphenicol [periplasm]

742. Transport of Ammonium ion, periplasmatic (NH4tbpp)
   Ammonium [periplasm] ⇌ Ammonium [cytosol]

743. Ammonium diffusion extracellular to periplasm (NH4tex)
   Ammonium [extracellular space] ⇌ Ammonium [periplasm]

744. NMN diffusion extracellular to periplasm (NMNtex)
   NMN [extracellular space] ⇌ NMN [periplasm]

745. NMN permease, periplasmatic (NMNPpp)
   NMN [periplasm] → NMN [cytosol]

746. Nitrite diffusion extracellular to periplasm (NO2tex)
   Nitrite [extracellular space] ⇌ Nitrite [periplasm]

747. nitrite transport in via proton symport, irreversible, periplasmatic (NO2t2pp)
   H+ [periplasm] + Nitrite [periplasm] → H+ [cytosol] + Nitrite [cytosol]

748. nitrate transport in via nitrite antiport, periplasmatic (NO3t7pp)
   Nitrite [cytosol] + Nitrate [periplasm] → Nitrite [periplasm] + Nitrate [cytosol]

749. Nitrate diffusion extracellular to periplasm (NO3tex)
   Nitrate [extracellular space] ⇌ Nitrate [periplasm]

750. Nisoldipine (M5) Glucuronide diffusion extracellular to periplasm (NSLDP_M5_GLCtex)
   Nisoldipine (M5) Glucuronide [extracellular space] ⇌ Nisoldipine (M5) Glucuronide [periplasm]

751. Glucuronate transport in via proton symport Nisoldipine (M5) Glucuronide, periplasmatic (NSLDP_M5_GLCt2pp)
   H+ [periplasm] + Nisoldipine (M5) Glucuronide [periplasm] → H+ [cytosol] + Nisoldipine (M5) Glucuronide [cytosol]

752. beta-glucuronidase reaction product export Nisoldipine (M5), periplasmatic (NSLDP_M5tepp)
   Nisoldipine (M5) [cytosol] → Nisoldipine (M5) [periplasm]

753. Nisoldipine (M5) diffusion extracellular to periplasm (NSLDP_M5tex)
   Nisoldipine (M5) [extracellular space] ⇌ Nisoldipine (M5) [periplasm]

754. Norverapamil Glucuronide diffusion extracellular to periplasm (NVERP_GLCtex)
   Norverapamil Glucuronide [extracellular space] ⇌ Norverapamil Glucuronide [periplasm]

755. Glucuronate transport in via proton symport Norverapamil Glucuronide, periplasmatic (NVERP_GLCt2pp)
   H+ [periplasm] + Norverapamil Glucuronide [periplasm] → H+ [cytosol] + Norverapamil Glucuronide [cytosol]

756. Norverapamil diffusion extracellular to periplasm (NVERPtex)
   Norverapamil [extracellular space] ⇌ Norverapamil [periplasm]

757. Nitrazepam, Benzalin, Neozepam diffusion extracellular to periplasm (NZPtex)
   Nitrazepam, Benzalin, Neozepam [extracellular space] ⇌ Nitrazepam, Benzalin, Neozepam [periplasm]

758. N-Hydroxylated Phenacetin Glucuronide diffusion extracellular to periplasm (N_OH_PHTN_GLCtex)
   N-Hydroxylated Phenacetin Glucuronide [extracellular space] ⇌ N-Hydroxylated Phenacetin Glucuronide [periplasm]

759. Glucuronate transport in via proton symport N-Hydroxylated Phenacetin Glucuronide, periplasmatic (N_OH_PHTN_GLCt2pp)
   N-Hydroxylated Phenacetin Glucuronide [periplasm] + H+ [periplasm] → N-Hydroxylated Phenacetin Glucuronide [cytosol] + H+ [cytosol]

760. beta-glucuronidase reaction product export N-Hydroxylated Phenacetin, periplasmatic (N_OH_PHTNtepp)
   N-Hydroxylated Phenacetin [cytosol] → N-Hydroxylated Phenacetin [periplasm]

761. N-Hydroxylated Phenacetin diffusion extracellular to periplasm (N_OH_PHTNtex)
   N-Hydroxylated Phenacetin [extracellular space] ⇌ N-Hydroxylated Phenacetin [periplasm]

762. O2 transport in via diffusion, periplasmatic (O2t5ipp)
   O2 [periplasm] → O2 [cytosol]

763. O2 diffusion extracellular to periplasm (O2tex)
   O2 [extracellular space] ⇌ O2 [periplasm]

764. octadecanoate (n-C18:0) diffusion extracellular to periplasm (OCDCAtex)
   octadecanoate (n-C18:0) [extracellular space] ⇌ octadecanoate (n-C18:0) [periplasm]

765. Octadecanoate transport via proton symport, periplasmatic (OCDCAt2pp)
   H+ [periplasm] + octadecanoate (n-C18:0) [periplasm] → H+ [cytosol] + octadecanoate (n-C18:0) [cytosol]

766. O-Desmethylepigalantamine Glucuronide diffusion extracellular to periplasm (ODSM_EGLTMN_GLCtex)
   O-Desmethylepigalantamine Glucuronide [extracellular space] ⇌ O-Desmethylepigalantamine Glucuronide [periplasm]

767. Glucuronate transport in via proton symport O-Desmethylepigalantamine Glucuronide, periplasmatic (ODSM_EGLTMN_GLCt2pp)
   H+ [periplasm] + O-Desmethylepigalantamine Glucuronide [periplasm] → H+ [cytosol] + O-Desmethylepigalantamine Glucuronide [cytosol]

768. beta-glucuronidase reaction product export O-Desmethylepigalantamine, periplasmatic (ODSM_EGLTMNtepp)
   O-Desmethylepigalantamine [cytosol] → O-Desmethylepigalantamine [periplasm]

769. O-Desmethylepigalantamine diffusion extracellular to periplasm (ODSM_EGLTMNtex)
   O-Desmethylepigalantamine [extracellular space] ⇌ O-Desmethylepigalantamine [periplasm]

770. O-Desmethylgalantamine Glucuronide diffusion extracellular to periplasm (ODSM_GLTMN_GLCtex)
   O-Desmethylgalantamine Glucuronide [extracellular space] ⇌ O-Desmethylgalantamine Glucuronide [periplasm]

771. Glucuronate transport in via proton symport O-Desmethylgalantamine Glucuronide, periplasmatic (ODSM_GLTMN_GLCt2pp)
   H+ [periplasm] + O-Desmethylgalantamine Glucuronide [periplasm] → H+ [cytosol] + O-Desmethylgalantamine Glucuronide [cytosol]

772. beta-glucuronidase reaction product export O-Desmethylgalantamine, periplasmatic (ODSM_GLTMNtepp)
   O-Desmethylgalantamine [cytosol] → O-Desmethylgalantamine [periplasm]

773. O-Desmethylgalantamine diffusion extracellular to periplasm (ODSM_GLTMNtex)
   O-Desmethylgalantamine [extracellular space] ⇌ O-Desmethylgalantamine [periplasm]

774. Etravarine Monohydroxylated Glucuronide (M7) diffusion extracellular to periplasm (OH_ETR_GLCtex)
   Etravarine Monohydroxylated Glucuronide (M7) [extracellular space] ⇌ Etravarine Monohydroxylated Glucuronide (M7) [periplasm]

775. Glucuronate transport in via proton symport Etravarine Monohydroxylated Glucuronide (M7), periplasmatic (OH_ETR_GLCt2pp)
   H+ [periplasm] + Etravarine Monohydroxylated Glucuronide (M7) [periplasm] → H+ [cytosol] + Etravarine Monohydroxylated Glucuronide (M7) [cytosol]

776. beta-glucuronidase reaction product export Etravarine Monohydroxylated (M1  M2  M3), periplasmatic (OH_ETRtepp)
   Etravarine Monohydroxylated (M1, M2, M3) [cytosol] → Etravarine Monohydroxylated (M1, M2, M3) [periplasm]

777. Etravarine Monohydroxylated (M1, M2, M3) diffusion extracellular to periplasm (OH_ETRtex)
   Etravarine Monohydroxylated (M1, M2, M3) [extracellular space] ⇌ Etravarine Monohydroxylated (M1, M2, M3) [periplasm]

778. Phenobarbital O-Glucuronide diffusion extracellular to periplasm (OH_PBL_GLCtex)
   Phenobarbital O-Glucuronide [extracellular space] ⇌ Phenobarbital O-Glucuronide [periplasm]

779. Glucuronate transport in via proton symport Phenobarbital O-Glucuronide, periplasmatic (OH_PBL_GLCt2pp)
   H+ [periplasm] + Phenobarbital O-Glucuronide [periplasm] → H+ [cytosol] + Phenobarbital O-Glucuronide [cytosol]

780. beta-glucuronidase reaction product export P-Hydroxyphenobarbital, periplasmatic (OH_PBLtepp)
   P-Hydroxyphenobarbital [cytosol] → P-Hydroxyphenobarbital [periplasm]

781. P-Hydroxyphenobarbital diffusion extracellular to periplasm (OH_PBLtex)
   P-Hydroxyphenobarbital [extracellular space] ⇌ P-Hydroxyphenobarbital [periplasm]

782. Lead diffusion extracellular to periplasm (PBtex)
   Lead [extracellular space] ⇌ Lead [periplasm]

783. Lead (Pb+2) ABC transporter, periplasmatic (PBtpp)
   ATP [cytosol] + H2O [cytosol] + Lead [cytosol] → ADP [cytosol] + H+ [cytosol] + Lead [periplasm] + phosphate [cytosol]

784. p-Cresol diffusion extracellular to periplasm (PCRESOLtex)
   p-Cresol [extracellular space] ⇌ p-Cresol [periplasm]

785. p-cresol transport via proton symport, periplasmatic (PCRESOLt2rpp)
   H+ [periplasm] + p-Cresol [periplasm] ⇌ H+ [cytosol] + p-Cresol [cytosol]

786. Protoheme diffusion extracellular to periplasm (PHEMEtex)
   Protoheme [extracellular space] ⇌ Protoheme [periplasm]

787. Heme transport via ABC system, periplasmatic (HEMEtipp)
   ATP [cytosol] + H2O [cytosol] + Protoheme [periplasm] → ADP [cytosol] + H+ [cytosol] + Protoheme [cytosol] + phosphate [cytosol]

788. L-phenylalanine diffusion extracellular to periplasm (PHE_Ltex)
   L-phenylalanine [extracellular space] ⇌ L-phenylalanine [periplasm]

789. L-phenylalanine transport via proton symport, periplasmatic (PHEt2pp)
   H+ [periplasm] + L-phenylalanine [periplasm] → H+ [cytosol] + L-phenylalanine [cytosol]

790. Transport of L-Phenylalanine  via Diffusion, periplasmatic (PHEtecpp)
   L-phenylalanine [periplasm] ⇌ L-phenylalanine [cytosol]

791. 3-(3-Hydroxyphenyl)Propionate Glucuronide diffusion extracellular to periplasm (PHPPA_GLCtex)
   3-(3-Hydroxyphenyl)Propionate Glucuronide [extracellular space] ⇌ 3-(3-Hydroxyphenyl)Propionate Glucuronide [periplasm]

792. Glucuronate transport in via proton symport 3-(3-Hydroxyphenyl)Propionate Glucuronide, periplasmatic (PHPPA_GLCt2pp)
   H+ [periplasm] + 3-(3-Hydroxyphenyl)Propionate Glucuronide [periplasm] → H+ [cytosol] + 3-(3-Hydroxyphenyl)Propionate Glucuronide [cytosol]

793. beta-glucuronidase reaction product export 3-(3-hydroxyphenyl)propionate, periplasmatic (PHPPAtepp)
   p-hydroxyphenylpropionic acid [cytosol] → p-hydroxyphenylpropionic acid [periplasm]

794. p-hydroxyphenylpropionic acid diffusion extracellular to periplasm (PHPPAtex)
   p-hydroxyphenylpropionic acid [extracellular space] ⇌ p-hydroxyphenylpropionic acid [periplasm]

795. Phenacetin Glucuronide diffusion extracellular to periplasm (PHTN_GLCtex)
   Phenacetin Glucuronide [extracellular space] ⇌ Phenacetin Glucuronide [periplasm]

796. Glucuronate transport in via proton symport Phenacetin Glucuronide, periplasmatic (PHTN_GLCt2pp)
   H+ [periplasm] + Phenacetin Glucuronide [periplasm] → H+ [cytosol] + Phenacetin Glucuronide [cytosol]

797. Pimelate diffusion extracellular to periplasm (PIMEtex)
   Pimelate [extracellular space] ⇌ Pimelate [periplasm]

798. pimelate transport via diffusion, reversible, periplasmatic (PIMEtrpp)
   Pimelate [periplasm] ⇌ Pimelate [cytosol]

799. phosphate transport via ABC system, periplasmatic (PIabcpp)
   ATP [cytosol] + H2O [cytosol] + phosphate [periplasm] → ADP [cytosol] + H+ [cytosol] + 2 phosphate [cytosol]

800. PIt6b irreversible, periplasmatic (PIt6bipp)
   H+ [periplasm] + phosphate [periplasm] → H+ [cytosol] + phosphate [cytosol]

801. PIt7ir, periplasmatic (PIt7irpp)
   3 Sodium [periplasm] + phosphate [periplasm] → 3 Sodium [cytosol] + phosphate [cytosol]

802. hydrogenphosphate diffusion extracellular to periplasm (PItex)
   phosphate [extracellular space] ⇌ phosphate [periplasm]

803. (R)-Pantothenate diffusion extracellular to periplasm (PNTO_Rtex)
   (R)-Pantothenate [extracellular space] ⇌ (R)-Pantothenate [periplasm]

804. Pantothenate sodium symporter, periplasmatic (PNTOt4pp)
   Sodium [periplasm] + (R)-Pantothenate [periplasm] → Sodium [cytosol] + (R)-Pantothenate [cytosol]

805. Diphosphate export via proton symport, periplasmatic (PPIt2epp)
   H+ [cytosol] + Diphosphate [cytosol] → H+ [periplasm] + Diphosphate [periplasm]

806. Diphosphate diffusion extracellular to periplasm (PPItex)
   Diphosphate [extracellular space] ⇌ Diphosphate [periplasm]

807. Phenylpropanoate diffusion extracellular to periplasm (PPPNtex)
   Phenylpropanoate [extracellular space] ⇌ Phenylpropanoate [periplasm]

808. 3-phenylpropionate transport via proton symport, reversible, periplasmatic (PPPNt2rpp)
   H+ [periplasm] + Phenylpropanoate [periplasm] ⇌ H+ [cytosol] + Phenylpropanoate [cytosol]

809. Probenecid Acyl Beta-D-Glucuronide diffusion extracellular to periplasm (PROB_GLCtex)
   Probenecid Acyl Beta-D-Glucuronide [extracellular space] ⇌ Probenecid Acyl Beta-D-Glucuronide [periplasm]

810. Glucuronate transport in via proton symport Probenecid Acyl Beta-D-Glucuronide, periplasmatic (PROB_GLCt2pp)
   H+ [periplasm] + Probenecid Acyl Beta-D-Glucuronide [periplasm] → H+ [cytosol] + Probenecid Acyl Beta-D-Glucuronide [cytosol]

811. beta-glucuronidase reaction product export Probenecid, periplasmatic (PROBtepp)
   Probenecid [cytosol] → Probenecid [periplasm]

812. Probenecid diffusion extracellular to periplasm (PROBtex)
   Probenecid [extracellular space] ⇌ Probenecid [periplasm]

813. Prontosil Glucuronide diffusion extracellular to periplasm (PRONT_GLCtex)
   Prontosil Glucuronide [extracellular space] ⇌ Prontosil Glucuronide [periplasm]

814. Glucuronate transport in via proton symport Prontosil Glucuronide, periplasmatic (PRONT_GLCt2pp)
   H+ [periplasm] + Prontosil Glucuronide [periplasm] → H+ [cytosol] + Prontosil Glucuronide [cytosol]

815. beta-glucuronidase reaction product export Prontosil, periplasmatic (PRONTtepp)
   Prontosil [cytosol] → Prontosil [periplasm]

816. Prontosil diffusion extracellular to periplasm (PRONTtex)
   Prontosil [extracellular space] ⇌ Prontosil [periplasm]

817. Propranolol Glucuronide diffusion extracellular to periplasm (PROPL_GLCtex)
   Propranolol Glucuronide [extracellular space] ⇌ Propranolol Glucuronide [periplasm]

818. Glucuronate transport in via proton symport Propranolol Glucuronide, periplasmatic (PROPL_GLCt2pp)
   H+ [periplasm] + Propranolol Glucuronide [periplasm] → H+ [cytosol] + Propranolol Glucuronide [cytosol]

819. beta-glucuronidase reaction product export Propranolol, periplasmatic (PROPLtepp)
   Propranolol [cytosol] → Propranolol [periplasm]

820. Propranolol diffusion extracellular to periplasm (PROPLtex)
   Propranolol [extracellular space] ⇌ Propranolol [periplasm]

821. L-proline diffusion extracellular to periplasm (PRO_Ltex)
   L-proline [extracellular space] ⇌ L-proline [periplasm]

822. Transport of Proline via Pat4, periplasmatic (PROPAT4tepp)
   L-proline [periplasm] ⇌ L-proline [cytosol]

823. L-proline transport via ABC system, periplasmatic (PROabcpp)
   ATP [cytosol] + H2O [cytosol] + L-proline [periplasm] → ADP [cytosol] + H+ [cytosol] + phosphate [cytosol] + L-proline [cytosol]

824. L proline transport in via proton symport, periplasmatic (PROt2pp)
   H+ [periplasm] + L-proline [periplasm] → H+ [cytosol] + L-proline [cytosol]

825. Na+/Proline-L Symporter, periplasmatic (PROt4pp)
   Sodium [periplasm] + L-proline [periplasm] → Sodium [cytosol] + L-proline [cytosol]

826. Paroxetine Mii Glucuronide diffusion extracellular to periplasm (PRX_MII_GLCtex)
   Paroxetine Mii Glucuronide [extracellular space] ⇌ Paroxetine Mii Glucuronide [periplasm]

827. Glucuronate transport in via proton symport Paroxetine Mii Glucuronide, periplasmatic (PRX_MII_GLCt2pp)
   H+ [periplasm] + Paroxetine Mii Glucuronide [periplasm] → H+ [cytosol] + Paroxetine Mii Glucuronide [cytosol]

828. beta-glucuronidase reaction product export Paroxetine Mii, periplasmatic (PRX_MIItepp)
   Paroxetine Mii [cytosol] → Paroxetine Mii [periplasm]

829. Paroxetine Mii diffusion extracellular to periplasm (PRX_MIItex)
   Paroxetine Mii [extracellular space] ⇌ Paroxetine Mii [periplasm]

830. Paroxetine Mi Glucuronide diffusion extracellular to periplasm (PRX_MI_GLCtex)
   Paroxetine Mi Glucuronide [extracellular space] ⇌ Paroxetine Mi Glucuronide [periplasm]

831. Glucuronate transport in via proton symport Paroxetine Mi Glucuronide, periplasmatic (PRX_MI_GLCt2pp)
   H+ [periplasm] + Paroxetine Mi Glucuronide [periplasm] → H+ [cytosol] + Paroxetine Mi Glucuronide [cytosol]

832. beta-glucuronidase reaction product export Paroxetine Mi, periplasmatic (PRX_MItepp)
   Paroxetine Mi [cytosol] → Paroxetine Mi [periplasm]

833. Paroxetine Mi diffusion extracellular to periplasm (PRX_MItex)
   Paroxetine Mi [extracellular space] ⇌ Paroxetine Mi [periplasm]

834. Putrescine diffusion extracellular to periplasm (PTRCtex)
   Putrescine [extracellular space] ⇌ Putrescine [periplasm]

835. Putrescine-ABC transport, periplasmatic (PTRCabcpp), EC 3.6.3.31
   ATP [cytosol] + H2O [cytosol] + Putrescine [periplasm] → ADP [cytosol] + H+ [cytosol] + phosphate [cytosol] + Putrescine [cytosol]

836. pitavastatin-glucuronide diffusion extracellular to periplasm (PTVSTGLUCtex)
   pitavastatin-glucuronide [extracellular space] ⇌ pitavastatin-glucuronide [periplasm]

837. Glucuronate transport in via proton symport pitavastatin-glucuronide, periplasmatic (PTVSTGLUCt2pp)
   H+ [periplasm] + pitavastatin-glucuronide [periplasm] → H+ [cytosol] + pitavastatin-glucuronide [cytosol]

838. beta-glucuronidase reaction product export pitavastatin, periplasmatic (PTVSTtepp)
   pitavastatin [cytosol] → pitavastatin [periplasm]

839. pitavastatin diffusion extracellular to periplasm (PTVSTtex)
   pitavastatin [extracellular space] ⇌ pitavastatin [periplasm]

840. pravastatin glucuronide diffusion extracellular to periplasm (PVSGLUCtex)
   pravastatin glucuronide [extracellular space] ⇌ pravastatin glucuronide [periplasm]

841. Glucuronate transport in via proton symport pravastatin glucuronide, periplasmatic (PVSGLUCt2pp)
   H+ [periplasm] + pravastatin glucuronide [periplasm] → H+ [cytosol] + pravastatin glucuronide [cytosol]

842. beta-glucuronidase reaction product export pravastatin, periplasmatic (PVStepp)
   pravastatin [cytosol] → pravastatin [periplasm]

843. pravastatin diffusion extracellular to periplasm (PVStex)
   pravastatin [extracellular space] ⇌ pravastatin [periplasm]

844. Lactam N-Glucuronide Of R406 diffusion extracellular to periplasm (R406_GLCtex)
   Lactam N-Glucuronide Of R406 [extracellular space] ⇌ Lactam N-Glucuronide Of R406 [periplasm]

845. Glucuronate transport in via proton symport Lactam N-Glucuronide Of R406, periplasmatic (R406_GLCt2pp)
   H+ [periplasm] + Lactam N-Glucuronide Of R406 [periplasm] → H+ [cytosol] + Lactam N-Glucuronide Of R406 [cytosol]

846. beta-glucuronidase reaction product export R406, periplasmatic (R406tepp)
   R406 [cytosol] → R406 [periplasm]

847. R406 diffusion extracellular to periplasm (R406tex)
   R406 [extracellular space] ⇌ R406 [periplasm]

848. Glucuronide R529 diffusion extracellular to periplasm (R529_GLCtex)
   Glucuronide R529 [extracellular space] ⇌ Glucuronide R529 [periplasm]

849. Glucuronate transport in via proton symport Glucuronide R529, periplasmatic (R529_GLCt2pp)
   H+ [periplasm] + Glucuronide R529 [periplasm] → H+ [cytosol] + Glucuronide R529 [cytosol]

850. beta-glucuronidase reaction product export R529, periplasmatic (R529tepp)
   R529 [cytosol] → R529 [periplasm]

851. R529 diffusion extracellular to periplasm (R529tex)
   R529 [extracellular space] ⇌ R529 [periplasm]

852. R788 (Fostamatinib) diffusion extracellular to periplasm (R788tex)
   R788 (Fostamatinib) [extracellular space] ⇌ R788 (Fostamatinib) [periplasm]

853. regorafenib-N-?î?Ö-glucuronide diffusion extracellular to periplasm (REGFNB_GLCtex)
   regorafenib-N-ß-glucuronide [extracellular space] ⇌ regorafenib-N-ß-glucuronide [periplasm]

854. Glucuronate transport in via proton symport regorafenib-glucuronide, periplasmatic (REGFNB_GLCt2pp)
   H+ [periplasm] + regorafenib-N-ß-glucuronide [periplasm] → H+ [cytosol] + regorafenib-N-ß-glucuronide [cytosol]

855. beta-glucuronidase reaction product export regorafenib, periplasmatic (REGFNBtepp)
   Regorafenib [cytosol] → Regorafenib [periplasm]

856. Regorafenib diffusion extracellular to periplasm (REGFNBtex)
   Regorafenib [extracellular space] ⇌ Regorafenib [periplasm]

857. Repaglinide Acyl-Beta-D-Glucuronide diffusion extracellular to periplasm (REP_GLCtex)
   Repaglinide Acyl-Beta-D-Glucuronide [extracellular space] ⇌ Repaglinide Acyl-Beta-D-Glucuronide [periplasm]

858. Glucuronate transport in via proton symport Repaglinide Acyl-Beta-D-Glucuronide, periplasmatic (REP_GLCt2pp)
   H+ [periplasm] + Repaglinide Acyl-Beta-D-Glucuronide [periplasm] → H+ [cytosol] + Repaglinide Acyl-Beta-D-Glucuronide [cytosol]

859. beta-glucuronidase reaction product export Repaglinide, periplasmatic (REPtepp)
   Repaglinide [cytosol] → Repaglinide [periplasm]

860. Repaglinide diffusion extracellular to periplasm (REPtex)
   Repaglinide [extracellular space] ⇌ Repaglinide [periplasm]

861. D-ribose diffusion extracellular to periplasm (RIB_Dtex)
   D-ribose [extracellular space] ⇌ D-ribose [periplasm]

862. D-ribose transport via ABC system, periplasmatic (RIBabcpp), EC 3.6.3.17
   ATP [cytosol] + H2O [cytosol] + D-ribose [periplasm] → ADP [cytosol] + H+ [cytosol] + phosphate [cytosol] + D-ribose [cytosol]

863. D-ribose transport out via ABC system, periplasmatic (RIBABCtepp)
   ATP [cytosol] + H2O [cytosol] + D-ribose [cytosol] → ADP [cytosol] + H+ [cytosol] + phosphate [cytosol] + D-ribose [periplasm]

864. L-Rhamnose diffusion extracellular to periplasm (RMNtex)
   L-Rhamnose [extracellular space] ⇌ L-Rhamnose [periplasm]

865. L-rhamnose transport via proton symport, periplasmatic (RMNt2pp)
   H+ [periplasm] + L-Rhamnose [periplasm] ⇌ H+ [cytosol] + L-Rhamnose [cytosol]

866. SKF 104557 Carbamyl Glucuronide diffusion extracellular to periplasm (RPN_104557_CB_GLCtex)
   SKF 104557 Carbamyl Glucuronide [extracellular space] ⇌ SKF 104557 Carbamyl Glucuronide [periplasm]

867. Glucuronate transport in via proton symport SKF 104557 Carbamyl Glucuronide, periplasmatic (RPN_104557_CB_GLCt2pp)
   H+ [periplasm] + SKF 104557 Carbamyl Glucuronide [periplasm] → H+ [cytosol] + SKF 104557 Carbamyl Glucuronide [cytosol]

868. beta-glucuronidase reaction product export SKF 104557  (N-Despropyl Ropinirole), periplasmatic (RPN_104557tepp)
   SKF 104557 (N-Despropyl Ropinirole) [cytosol] → SKF 104557 (N-Despropyl Ropinirole) [periplasm]

869. SKF 104557  (N-Despropyl Ropinirole) diffusion extracellular to periplasm (RPN_104557tex)
   SKF 104557 (N-Despropyl Ropinirole) [extracellular space] ⇌ SKF 104557 (N-Despropyl Ropinirole) [periplasm]